Brachypodium_distachyon_SEED_model (dengxiao01/model_contorl): Glycolysis / Gluconeogenesis
Organism: Brachypodium distachyon
45 reactions and 84 genes.
The model file names no subsystems; reactions are grouped by the subsystem or pathway that their identifiers have in BiGG, VMH, KEGG or MetaCyc, so a group may be only a fragment of its pathway.

1. pyruvate thiamin diphosphate acetaldehydetransferase decarboxylating d0 (rxn00011_d0), EC 1.2.4.1, 2.2.1.6, 4.1.1.1
   Pyruvate + TPP + H+ → CO2 + 2-Hydroxyethyl-ThPP  (stroma_0)
   Genes: (Bradi3g59750.1 or Bradi1g44480.1 or Bradi5g01420.1) or (Bradi4g01460.2 or Bradi4g34810.1 or Bradi3g41480.1 or Bradi1g13777.1)

2. pyruvate thiamin diphosphate acetaldehydetransferase decarboxylating m0 (rxn00011_m0), EC 1.2.4.1, 2.2.1.6, 4.1.1.1
   Pyruvate + TPP + H+ → CO2 + 2-Hydroxyethyl-ThPP  (mitochondria_0)
   Genes: (Bradi3g59750.1 or Bradi1g44480.1 or Bradi5g01420.1) or (Bradi4g01460.2 or Bradi4g34810.1 or Bradi3g41480.1 or Bradi1g13777.1)

3. ATP pyruvate 2 O phosphotransferase d0 (rxn00148_d0), EC 2.7.1.40
   ATP + Pyruvate ⇌ ADP + Phosphoenolpyruvate + H+  (stroma_0)
   Genes: Bradi3g33930.1 or Bradi2g10530.1 or Bradi4g42810.1 or Bradi4g22230.1 or Bradi1g55500.1 or Bradi2g45620.1 or Bradi1g63710.1 or Bradi5g26140.1

4. 2 phospho D glycerate hydro lyase phosphoenolpyruvate forming d0 (rxn00459_d0), EC 4.2.1.11
   2-Phospho-D-glycerate ⇌ H2O + Phosphoenolpyruvate  (stroma_0)
   Genes: Bradi1g68080.2 or Bradi1g67090.1 or Bradi1g51540.1 or Bradi3g22550.2 or Bradi4g29250.1

5. ATP oxaloacetate carboxy lyase transphosphorylatingphosphoenolpyruvate forming (rxn00247_c0), EC 4.1.1.49
   ATP + Oxaloacetate → ADP + CO2 + Phosphoenolpyruvate  (cytosol_0)
   Genes: unknown gene

6. ATP pyruvate 2 O phosphotransferase (rxn00148_c0), EC 2.7.1.40
   ATP + Pyruvate ⇌ ADP + Phosphoenolpyruvate + H+  (cytosol_0)
   Genes: Bradi3g33930.1 or Bradi2g10530.1 or Bradi4g42810.1 or Bradi4g22230.1 or Bradi1g55500.1 or Bradi2g45620.1 or Bradi1g63710.1 or Bradi5g26140.1

7. 2 phospho D glycerate hydro lyase phosphoenolpyruvate forming (rxn00459_c0), EC 4.2.1.11
   2-Phospho-D-glycerate ⇌ H2O + Phosphoenolpyruvate  (cytosol_0)
   Genes: Bradi1g68080.2 or Bradi1g67090.1 or Bradi1g51540.1 or Bradi3g22550.2 or Bradi4g29250.1

8. ATP oxaloacetate carboxy lyase transphosphorylatingphosphoenolpyruvate forming n0 (rxn00247_n0), EC 4.1.1.49
   ATP + Oxaloacetate → ADP + CO2 + Phosphoenolpyruvate  (nucleus_0)
   Genes: unknown gene

9. 2 phospho D glycerate hydro lyase phosphoenolpyruvate forming n0 (rxn00459_n0), EC 4.2.1.11
   2-Phospho-D-glycerate ⇌ H2O + Phosphoenolpyruvate  (nucleus_0)
   Genes: Bradi1g68080.2 or Bradi1g67090.1 or Bradi1g51540.1 or Bradi3g22550.2 or Bradi4g29250.1

10. (S)-Lactate:NAD+ oxidoreductase (rxn00499_c0), EC 1.1.1.27
   NAD + L-Lactate ⇌ NADH + Pyruvate + H+  (cytosol_0)
   Genes: Bradi3g15560.1

11. Acetaldehyde:NAD+ oxidoreductase (rxn00506_d0), EC 1.2.1.3, 1.2.1.5
   H2O + NAD + Acetaldehyde → NADH + Acetate + 2 H+  (stroma_0)
   Genes: Bradi4g23620.3 or Bradi4g31310.1 or Bradi1g43770.1 or Bradi4g41190.1

12. Acetate:CoA ligase (AMP-forming) (rxn00175_d0), EC 6.2.1.1
   ATP + CoA + Acetate → PPi + AMP + Acetyl-CoA + H+  (stroma_0)
   Genes: Bradi5g08890.1 or Bradi3g44620.1

13. Acetaldehyde:NAD+ oxidoreductase (rxn00506_m0), EC 1.2.1.3, 1.2.1.5
   H2O + NAD + Acetaldehyde → NADH + Acetate + 2 H+  (mitochondria_0)
   Genes: Bradi4g23620.3 or Bradi4g31310.1 or Bradi1g43770.1 or Bradi4g41190.1

14. Ethanol:NAD+ oxidoreductase (rxn00543_c0), EC 1.1.1.1, 1.1.1.71
   NAD + Ethanol ⇌ NADH + H+ + Acetaldehyde  (cytosol_0)
   Genes: Bradi4g22620.1 or Bradi4g29770.1 or Bradi5g21550.1 or Bradi3g17920.1 or Bradi3g06480.1 or Bradi3g22980.3 or Bradi4g22630.2 or Bradi4g22610.1 or Bradi5g04130.1 or Bradi4g29780.1

15. Acetaldehyde:NAD+ oxidoreductase (rxn00506_c0), EC 1.2.1.3, 1.2.1.5
   H2O + NAD + Acetaldehyde → NADH + Acetate + 2 H+  (cytosol_0)
   Genes: Bradi4g23620.3 or Bradi4g31310.1 or Bradi1g43770.1 or Bradi4g41190.1

16. D glyceraldehyde 3 phosphate aldose ketose isomerase m0 (rxn00747_m0), EC 5.3.1.1
   Glyceraldehyde3-phosphate ⇌ Glycerone-phosphate  (mitochondria_0)
   Genes: Bradi2g03170.1 or Bradi2g54650.2 or Bradi4g36310.1

17. D-Glyceraldehyde-3-phosphate:NAD+ oxidoreductase(phosphorylating) (rxn00781_m0), EC 1.2.1.12, 1.2.1.59
   NAD + Phosphate + Glyceraldehyde3-phosphate ⇌ NADH + H+ + 1,3-Bisphospho-D-glycerate  (mitochondria_0)
   Genes: Bradi5g12330.2 or Bradi3g14057.1 or Bradi3g14040.1 or Bradi1g32087.1 or Bradi1g76470.1 or Bradi3g14120.3 or Bradi3g05300.1

18. D-Glyceraldehyde-3-phosphate:NAD+ oxidoreductase(phosphorylating) (rxn00781_n0), EC 1.2.1.12, 1.2.1.59
   NAD + Phosphate + Glyceraldehyde3-phosphate ⇌ NADH + H+ + 1,3-Bisphospho-D-glycerate  (nucleus_0)
   Genes: Bradi5g12330.2 or Bradi3g14057.1 or Bradi3g14040.1 or Bradi1g32087.1 or Bradi1g76470.1 or Bradi3g14120.3 or Bradi3g05300.1

19. 2-Phospho-D-glycerate 2,3-phosphomutase (rxn01106_c0), EC 5.4.2.1, 5.4.2.11, 5.4.2.12
   2-Phospho-D-glycerate ⇌ 3-Phosphoglycerate  (cytosol_0)
   Genes: (Bradi2g53340.3 or Bradi1g63510.2 or Bradi4g05830.1) or (Bradi2g53340.3 or Bradi1g63510.2 or Bradi4g05830.1)

20. ATP:3-phospho-D-glycerate 1-phosphotransferase (rxn01100_c0), EC 2.7.2.3
   ATP + 3-Phosphoglycerate ⇌ ADP + 1,3-Bisphospho-D-glycerate  (cytosol_0)
   Genes: Bradi2g21120.1 or Bradi3g05220.2

21. D-Glyceraldehyde-3-phosphate:NAD+ oxidoreductase(phosphorylating) (rxn00781_c0), EC 1.2.1.12, 1.2.1.59
   NAD + Phosphate + Glyceraldehyde3-phosphate ⇌ NADH + H+ + 1,3-Bisphospho-D-glycerate  (cytosol_0)
   Genes: Bradi5g12330.2 or Bradi3g14057.1 or Bradi3g14040.1 or Bradi1g32087.1 or Bradi1g76470.1 or Bradi3g14120.3 or Bradi3g05300.1

22. 2-Phospho-D-glycerate 2,3-phosphomutase (rxn01106_d0), EC 5.4.2.1, 5.4.2.11, 5.4.2.12
   2-Phospho-D-glycerate ⇌ 3-Phosphoglycerate  (stroma_0)
   Genes: Bradi1g45420.1 or Bradi3g59050.1

23. ATP:3-phospho-D-glycerate 1-phosphotransferase (rxn01100_d0), EC 2.7.2.3
   ATP + 3-Phosphoglycerate ⇌ ADP + 1,3-Bisphospho-D-glycerate  (stroma_0)
   Genes: Bradi2g21120.1 or Bradi3g05220.2

24. D-Glyceraldehyde-3-phosphate:NAD+ oxidoreductase(phosphorylating) (rxn00781_d0), EC 1.2.1.12, 1.2.1.59
   NAD + Phosphate + Glyceraldehyde3-phosphate ⇌ NADH + H+ + 1,3-Bisphospho-D-glycerate  (stroma_0)
   Genes: Bradi5g12330.2 or Bradi3g14057.1 or Bradi3g14040.1 or Bradi1g32087.1 or Bradi1g76470.1 or Bradi3g14120.3 or Bradi3g05300.1

25. D-Glyceraldehyde-3-phosphate:NADP+ oxidoreductase(phosphorylating) (rxn00782_d0), EC 1.2.1.13, 1.2.1.59
   NADP + Phosphate + Glyceraldehyde3-phosphate ⇌ NADPH + H+ + 1,3-Bisphospho-D-glycerate  (stroma_0)
   Genes: Bradi5g12330.2 or Bradi1g76470.1

26. ATP beta D glucose 6 phosphotransferase m0 (rxn01169_m0), EC 2.7.1.1, 2.7.1.2
   ATP + beta-D-Glucose → ADP + H+ + beta-D-Glucose 6-phosphate  (mitochondria_0)
   Genes: Bradi2g33380.1 or Bradi2g05670.2 or Bradi2g60450.1 or Bradi2g19400.4 or Bradi2g49460.1 or Bradi2g48547.1 or Bradi2g18877.1

27. beta-D-Glucose 6-phosphate ketol-isomerase (rxn02380_d0), EC 5.3.1.9
   beta-D-Glucose 6-phosphate ⇌ D-fructose-6-phosphate  (stroma_0)
   Genes: Bradi4g32530.1 or Bradi2g37400.1

28. ATP:alpha-D-glucose 6-phosphotransferase (rxn15249_m0), EC 2.7.1.1, 2.7.1.2
   ATP + ALPHA-D-GLUCOSE → ADP + H+ + 6-O-phosphonato-alpha-D-glucopyranose  (mitochondria_0)
   Genes: Bradi2g33380.1 or Bradi2g05670.2 or Bradi2g60450.1 or Bradi2g19400.4 or Bradi2g49460.1 or Bradi2g48547.1 or Bradi2g18877.1

29. phosphoglucose mutase (rxn20583_c0), EC 5.4.2.2
   Glucose-1-phosphate ⇌ 6-O-phosphonato-alpha-D-glucopyranose  (cytosol_0)
   Genes: Bradi3g22930.2 or Bradi1g11440.2

30. alpha-D-Glucose 6-phosphate phosphohydrolase (rxn15250_c0), EC 3.1.3.9
   H2O + 6-O-phosphonato-alpha-D-glucopyranose ⇌ Phosphate + ALPHA-D-GLUCOSE  (cytosol_0)
   Genes: Bradi2g49310.3 or Bradi1g51860.1 or Bradi3g13680.1

31. alpha D Glucose 6 phosphate ketol isomerase (rxn15364_c0), EC 5.3.1.9
   6-O-phosphonato-alpha-D-glucopyranose ⇌ 6-O-phosphonato-beta-D-fructofuranose  (cytosol_0)
   Genes: Bradi4g32530.1 or Bradi2g37400.1

32. ATP D fructose 6 phosphate 1 phosphotransferase (rxn15493_c0), EC 2.7.1.11
   ATP + 6-O-phosphonato-beta-D-fructofuranose → ADP + H+ + 1,6-di-O-phosphonato-beta-D-fructofuranose  (cytosol_0)
   Genes: Bradi3g37020.1 or Bradi2g33290.1 or Bradi2g19326.2 or Bradi3g25910.1 or Bradi5g12982.1 or Bradi1g49300.2 or Bradi2g05720.1

33. beta D fructose 1 6 bisphosphate D glyceraldehyde 3 phosphate lyase glycerone phosphate forming (rxn15116_c0), EC 4.1.2.13
   1,6-di-O-phosphonato-beta-D-fructofuranose ⇌ Glycerone-phosphate + Glyceraldehyde3-phosphate  (cytosol_0)
   Genes: Bradi2g01350.1 or Bradi4g24367.1 or Bradi2g58050.1 or Bradi1g36260.1

34. D glyceraldehyde 3 phosphate aldose ketose isomerase (rxn00747_c0), EC 5.3.1.1
   Glyceraldehyde3-phosphate ⇌ Glycerone-phosphate  (cytosol_0)
   Genes: Bradi2g03170.1 or Bradi2g54650.2 or Bradi4g36310.1

35. D-glyceraldehyde 3-phosphate:NADP+ oxidoreductase (rxn00779_c0), EC 1.2.1.9
   H2O + NADP + Glyceraldehyde3-phosphate → NADPH + 2 H+ + 3-Phosphoglycerate  (cytosol_0)
   Genes: Bradi3g36930.2

36. beta D Fructose 1 6 bisphosphate 1 phosphohydrolase (rxn15494_c0), EC 3.1.3.11
   H2O + 1,6-di-O-phosphonato-beta-D-fructofuranose ⇌ Phosphate + 6-O-phosphonato-beta-D-fructofuranose  (cytosol_0)
   Genes: Bradi2g24090.2 or Bradi2g56030.1 or Bradi1g67020.1 or Bradi1g31810.1

37. glucose-6-phosphate isomerase, putative (rxn31240_c0), EC 5.1.3.15
   6-O-phosphonato-alpha-D-glucopyranose ⇌ beta-D-Glucose 6-phosphate  (cytosol_0)
   Genes: unknown gene

38. beta-D-Glucose 6-phosphate ketol-isomerase (rxn02380_c0), EC 5.3.1.9
   beta-D-Glucose 6-phosphate ⇌ D-fructose-6-phosphate  (cytosol_0)
   Genes: Bradi4g32530.1 or Bradi2g37400.1

39. phosphoglucose mutase d0 (rxn20583_d0), EC 5.4.2.2
   Glucose-1-phosphate ⇌ 6-O-phosphonato-alpha-D-glucopyranose  (stroma_0)
   Genes: Bradi3g22930.2 or Bradi1g11440.2

40. alpha-D-Glucose 6-phosphate phosphohydrolase (rxn15250_d0), EC 3.1.3.9
   H2O + 6-O-phosphonato-alpha-D-glucopyranose ⇌ Phosphate + ALPHA-D-GLUCOSE  (stroma_0)
   Genes: Bradi2g49310.3 or Bradi1g51860.1 or Bradi3g13680.1

41. alpha D Glucose 6 phosphate ketol isomerase d0 (rxn15364_d0), EC 5.3.1.9
   6-O-phosphonato-alpha-D-glucopyranose ⇌ 6-O-phosphonato-beta-D-fructofuranose  (stroma_0)
   Genes: Bradi4g32530.1 or Bradi2g37400.1

42. ATP D fructose 6 phosphate 1 phosphotransferase d0 (rxn15493_d0), EC 2.7.1.11
   ATP + 6-O-phosphonato-beta-D-fructofuranose → ADP + H+ + 1,6-di-O-phosphonato-beta-D-fructofuranose  (stroma_0)
   Genes: Bradi3g37020.1 or Bradi2g33290.1 or Bradi2g19326.2 or Bradi3g25910.1 or Bradi5g12982.1 or Bradi1g49300.2 or Bradi2g05720.1

43. beta D fructose 1 6 bisphosphate D glyceraldehyde 3 phosphate lyase glycerone phosphate forming d0 (rxn15116_d0), EC 4.1.2.13
   1,6-di-O-phosphonato-beta-D-fructofuranose ⇌ Glycerone-phosphate + Glyceraldehyde3-phosphate  (stroma_0)
   Genes: Bradi2g01350.1 or Bradi4g24367.1 or Bradi2g58050.1 or Bradi1g36260.1

44. D glyceraldehyde 3 phosphate aldose ketose isomerase d0 (rxn00747_d0), EC 5.3.1.1
   Glyceraldehyde3-phosphate ⇌ Glycerone-phosphate  (stroma_0)
   Genes: Bradi2g03170.1 or Bradi2g54650.2 or Bradi4g36310.1

45. beta D Fructose 1 6 bisphosphate 1 phosphohydrolase d0 (rxn15494_d0), EC 3.1.3.11
   H2O + 1,6-di-O-phosphonato-beta-D-fructofuranose ⇌ Phosphate + 6-O-phosphonato-beta-D-fructofuranose  (stroma_0)
   Genes: Bradi2g24090.2 or Bradi2g56030.1 or Bradi1g67020.1 or Bradi1g31810.1